Propanoate metabolism in Acinetobacter baumannii strain 470.1375
Subsystem of iCN718 strain model 470.1375, a genome-scale metabolic model of Acinetobacter baumannii strain 470.1375. It holds 10 reactions and 23 genes.

1. 3-Hydroxypropionyl-CoA hydro-lyase, EC 4.2.1.116, 4.2.1.17
   3-Hydroxypropionyl-CoA ⇌ H2O + Propenoyl-CoA  (cytosol)
   Genes: ABAYE0482 or ABAYE0915 or ABAYE2065 or ABAYE2290 or ABAYE2304 or ABAYE2311 or ABAYE2369 or ABAYE2370 or ABAYE2852 or ABAYE3186 or ABAYE3763 or ABAYE3764 or ABAYE3470

2. PPDH
   FAD + Propanoyl-CoA ⇌ FADH2 + Propenoyl-CoA  (cytosol)
   Genes: ABAYE1296 or ABAYE3768

3. FACT
   2-Oxobutanoate + CoA ⇌ Formate + 2 Propanoyl-CoA  (cytosol)

4. Phosphate acetyltransferase, EC 2.3.1.222, 2.3.1.8
   Phosphate + Propanoyl-CoA ⇌ CoA + Propanoyl phosphate  (cytosol)
   Genes: ABAYE1138 or ABAYE3283

5. Propionate kinase, EC 2.7.2.15
   ADP C10H12N5O10P2 + Propanoyl phosphate ⇌ ATP C10H12N5O13P3 + Propionate (n-C3:0)  (cytosol)
   Genes: ABAYE3282

6. APAT_1
   ATP C10H12N5O13P3 + Propionate (n-C3:0) ⇌ Propionyladenylate + Diphosphate  (cytosol)
   Genes: ABAYE0179 or ABAYE1413 or ABAYE3766

7. PACPT_1
   CoA + Propionyladenylate ⇌ AMP C10H12N5O7P + H+ + Propanoyl-CoA  (cytosol)
   Genes: ABAYE0179 or ABAYE1413 or ABAYE3766

8. 2-methylcitrate synthase, EC 2.3.3.5
   H2O + Oxaloacetate + Propanoyl-CoA → 2-Methylcitrate + CoA + H+  (cytosol)
   Genes: ABAYE3792

9. Propionyl-CoA carboxylase, EC 6.4.1.3
   ATP C10H12N5O13P3 + Bicarbonate + Propanoyl-CoA ⇌ ADP C10H12N5O10P2 + H+ + (S)-Methylmalonyl-CoA + Phosphate  (cytosol)
   Genes: ABAYE0480

10. (S)-Methylmalonate semialdehyde:NAD+ oxidoreductase (CoA-propanoylating), EC 1.2.1.27
   CoA + (S)-Methylmalonate semialdehyde + NAD+ → CO2 + NADH + Propanoyl-CoA  (cytosol)
   Genes: ABAYE1296 or ABAYE3768